A KEGG organism pathway
Organism: Moraxella sp. K23 (Prokaryotes > Bacteria > other Gammaproteobacteria > Moraxella)
The steps and any description are KEGG's general ones. This genome's genes are matched to them by orthology.
Only part of this genome's gene assignments is listed here.

## Reactions
Cyclohexane-1-carboxylate => trans-4-Hydroxycyclohexanecarboxylate. Cyclohexane-1-carboxylate + 2 Reduced ferredoxin + Oxygen + 2 H+ <=> trans-4-Hydroxycyclohexanecarboxylate + 2 Oxidized ferredoxin + H2O (R13327, EC 1.14.15.40). Catalysed by ferredoxin, 2Fe-2S: fdx (MOXK23_09910).
3-Oxoadipyl-CoA => Succinyl-CoA + Acetyl-CoA. Succinyl-CoA + Acetyl-CoA <=> CoA + 3-Oxoadipyl-CoA (R00829, EC 2.3.1.16). Catalysed by acetyl-CoA acyltransferase: fadA (MOXK23_03360).
3-Hydroxypimeloyl-CoA => 3-Oxopimeloyl-CoA. 3-Hydroxypimeloyl-CoA + NAD+ <=> 3-Oxopimeloyl-CoA + NADH + H+ (R05305, EC 1.1.1.35). Catalysed by 3-hydroxyacyl-CoA dehydrogenase / enoyl-CoA hydratase / 3-hydroxybutyryl-CoA epimerase: MOXK23_02790; 3-hydroxyacyl-CoA dehydrogenase / enoyl-CoA hydratase / 3-hydroxybutyryl-CoA epimerase / enoyl-CoA isomerase: fadB (MOXK23_03350).
3-Oxopimeloyl-CoA => Glutaryl-CoA. 3-Oxopimeloyl-CoA + CoA <=> Glutaryl-CoA + Acetyl-CoA (R05586, EC 2.3.1.16). Catalysed by acetyl-CoA acyltransferase: fadA.
Crotonoyl-CoA => (S)-3-Hydroxybutanoyl-CoA. (S)-3-Hydroxybutanoyl-CoA <=> Crotonoyl-CoA + H2O (R03026, EC 4.2.1.17). Catalysed by 3-hydroxyacyl-CoA dehydrogenase / enoyl-CoA hydratase / 3-hydroxybutyryl-CoA epimerase: MOXK23_02790; 3-hydroxyacyl-CoA dehydrogenase / enoyl-CoA hydratase / 3-hydroxybutyryl-CoA epimerase / enoyl-CoA isomerase: fadB.
Acetoacetyl-CoA => Acetyl-CoA. 2 Acetyl-CoA <=> CoA + Acetoacetyl-CoA (R00238, EC 2.3.1.16, 2.3.1.9). Catalysed by acetyl-CoA C-acetyltransferase: MOXK23_03420; acetyl-CoA acyltransferase: fadA.

This pathway is Benzoate degradation - Moraxella sp. K23.
KEGG pathway morx00362
Class: Metabolism > Xenobiotics biodegradation and metabolism
